One subsystem of Path2Models BMID000000140321, a genome-scale metabolic model of Marinithermus hydrothermalis (strain DSM 14884 / JCM 11576 / T1): 31 reactions and 37 genes.
The model assigns no subsystems; reactions are grouped by the KEGG pathway of their KEGG reaction, so a group may be only a fragment of its pathway. Arrows are two-way because the pipeline did not curate directions.

reaction | equation | compartment | EC | gene rule | PMID
isocitrate hydro-lyase (cis-aconitate-forming) | H2O + cis-aconitate(3-) <-> isocitrate(3-) | intracellular | 4.2.1.3 | Marky_1058 | -
isocitrate glyoxylate-lyase (succinate-forming) | isocitrate(3-) <-> succinate(2-) + glyoxylate | intracellular | 4.1.3.1 | Marky_1224 | -
L-Serine:glyoxylate aminotransferase | L-serine + glyoxylate <-> glycine + 3-hydroxypyruvate | intracellular | 2.6.1.45 | Marky_1509 or Marky_0482 or MetaCyc_GHEE_1200_MONOMER | -
5,10-Methylenetetrahydrofolate:glycine hydroxymethyltransferase | (6R)-5,10-methylenetetrahydrofolate + H2O + glycine <-> L-serine + (6S)-5,6,7,8-tetrahydrofolate | intracellular | 2.1.2.1 | Marky_0482 or Marky_0785 or MetaCyc_GHEE_505_MONOMER | -
glycine synthase | glycine + (6S)-5,6,7,8-tetrahydrofolate + NAD(+) <-> NADH(2-) + CO(2) + NH4(+) + (6R)-5,10-methylenetetrahydrofolate | intracellular | 1.4.4.2, 1.8.1.4, 2.1.2.10 | Marky_0786 or Marky_0785 or MetaCyc_GHEE_734_MONOMER | -
(S)-malate:NAD+ oxidoreductase | H(+) + NADH(2-) + oxaloacetate <-> NAD(+) + (S)-malate | intracellular | 1.1.1.299, 1.1.1.37, 1.1.1.38 | Marky_1259 or MetaCyc_GHEE_1292_MONOMER | -
acetyl-CoA:glyoxylate C-acetyltransferase (thioester-hydrolysing, carboxymethyl-forming) | H2O + acetyl-CoA(4-) + glyoxylate <-> H(+) + CoA + (S)-malate | intracellular | 2.3.3.9, 4.1.3.2 | Marky_1223 or MetaCyc_GHEE_1256_MONOMER | -
(S)-Malate:CoA ligase (ADP-forming) | CoA + ATP + (S)-malate <-> (S)-malyl-CoA + ADP + phosphate | intracellular | 6.2.1.9 | MetaCyc_GHEE_1413_MONOMER | -
(3S)-3-carboxy-3-hydroxypropanoyl-CoA glyoxylate-lyase (acetyl-CoA-forming) | acetyl-CoA(4-) + glyoxylate <-> (S)-malyl-CoA | intracellular | 4.1.3.24 | - | -
D-Glycerate:NAD+ 2-oxidoreductase | H(+) + NADH(2-) + 3-hydroxypyruvate <-> D-glycerate + NAD(+) | intracellular | 1.1.1.26, 1.1.1.29, 1.1.1.79, 1.1.1.81 | Marky_0679 or Marky_0871 | -
D-Glycerate:NADP+ 2-oxidoreductase | H(+) + 3-hydroxypyruvate + NADPH <-> D-glycerate + NADP(+) | intracellular | 1.1.1.79, 1.1.1.81, 1.1.1.92 | Marky_0679 or Marky_0871 or MetaCyc_GHEE_706_MONOMER | -
(R)-Glycerate:NADP+ oxidoreductase | H(+) + 2-hydroxy-3-oxopropanoate + NADPH <-> D-glycerate + NADP(+) | intracellular | 1.1.1.60 | MetaCyc_GHEE_719_MONOMER | -
glycolate:NADP+ oxidoreductase | H(+) + NADPH + glyoxylate <-> glycolate + NADP(+) | intracellular | 1.1.1.26, 1.1.1.79 | Marky_0871 or Marky_1037 or Marky_1549 or MetaCyc_GHEE_841_MONOMER | -
Glycolate:oxygen 2-oxidoreductase | hydrogen peroxide + glyoxylate <-> glycolate + dioxygen | intracellular | 1.1.3.-, 1.1.3.15 | Marky_1037 or Marky_1549 or Marky_0871 | -
Glycolate:NAD+ oxidoreductase | H(+) + NADH(2-) + glyoxylate <-> glycolate + NAD(+) | intracellular | 1.1.1.26, 1.1.1.29, 1.1.1.79 | Marky_0871 or Marky_1037 or Marky_1549 or MetaCyc_GHEE_899_MONOMER | -
glycolate:acceptor 2-oxidoreductase | AH2 + glyoxylate <-> glycolate + an oxidized electron acceptor | intracellular | 1.1.99.14 | Marky_0871 or Marky_1037 or Marky_1549 | -
meso-tartrate:NAD+ oxidoreductase | H(+) + NADH(2-) + 2-hydroxy-3-oxosuccinate(2-) <-> (2R,3S)-tartrate + NAD(+) | intracellular | 1.1.1.93, 1.3.1.7 | Marky_0946 | -
R06180 | H(+) + NADH(2-) + 2-hydroxy-3-oxosuccinate(2-) <-> NAD(+) + L-tartrate | intracellular | 1.1.1.93 | Marky_0946 | -
hydrogen-peroxide:hydrogen-peroxide oxidoreductase | 2 H2O + dioxygen <-> 2 hydrogen peroxide | intracellular | 1.11.1.21, 1.11.1.6 | - | -
L-Glutamate:ammonia ligase (ADP-forming) | H(+) + L-glutamine zwitterion + ADP + phosphate <-> NH4(+) + ATP + L-glutamate | intracellular | 6.3.1.2 | Marky_1019 or MetaCyc_GHEE_1047_MONOMER | -
Glycine:2-oxoglutarate aminotransferase | 2-oxoglutarate + glycine <-> glyoxylate + L-glutamate | intracellular | 2.6.1.4, 2.6.1.44 | Marky_1509 | -
L-glutamate:ferredoxin oxidoreductase (transaminating) | 2 H(+) + 2 reduced ferredoxin + 2-oxoglutarate + L-glutamine zwitterion <-> 2 oxidized ferredoxin + 2 L-glutamate | intracellular | 1.4.7.1 | Marky_1283 or MetaCyc_GHEE_1316_MONOMER | -
10-Formyltetrahydrofolate amidohydrolase | H2O + 10-formyltetrahydrofolate(2-) <-> H(+) + formate + (6S)-5,6,7,8-tetrahydrofolate | intracellular | 3.5.1.10 | - | -
N-Formyl-L-kynurenine amidohydrolase | H(+) + L-kynurenine zwitterion + formate <-> N-formyl-L-kynurenine zwitterion + H2O | intracellular | 3.5.1.9 | Marky_1513 | -
citrate hydro-lyase (cis-aconitate-forming) | H2O + cis-aconitate(3-) <-> citrate | intracellular | 4.2.1.3, 4.2.1.4 | Marky_1058 or MetaCyc_GHEE_1088_MONOMER | -
acetyl-CoA:oxaloacetate C-acetyltransferase (thioester-hydrolysing) | H2O + acetyl-CoA(4-) + oxaloacetate <-> H(+) + CoA + citrate | intracellular | 2.3.3.1, 2.3.3.3, 4.1.3.7 | Marky_1069 or MetaCyc_GHEE_1099_MONOMER | -
Acetyl-CoA:acetyl-CoA C-acetyltransferase | CoA + acetoacetyl-CoA(4-) <-> 2 acetyl-CoA(4-) | intracellular | 2.3.1.16, 2.3.1.9 | Marky_1055 | -
(R)-Methylmalonyl-CoA CoA-carbonylmutase | succinyl-CoA(5-) <-> (R)-methylmalonyl-CoA(5-) | intracellular | 5.4.99.2 | Marky_1003 or Marky_1004 or Marky_1414 | -
Methylmalonyl-CoA epimerase | (R)-methylmalonyl-CoA(5-) <-> (S)-methylmalonyl-CoA(5-) | intracellular | 5.1.99.1 | Marky_0409 | -
(3R)-3-Hydroxybutanoyl-CoA hydro-lyase | H2O + crotonoyl-CoA(4-) <-> (R)-3-hydroxybutanoyl-CoA(4-) | intracellular | 1.1.1.36, 4.2.1.55 | Marky_0923 | -
(2S)-ethylmalonyl-CoA epimerase | (2S)-ethylmalonyl-CoA <-> (S)-ethylmalonyl-CoA | intracellular | 5.1.99.1 | Marky_0409 | -

Genes: Marky_1058, MetaCyc_GHEE_1088_MONOMER, Marky_1069, MetaCyc_GHEE_1099_MONOMER, Marky_1259, MetaCyc_GHEE_1292_MONOMER, Marky_1055, Marky_1019, MetaCyc_GHEE_1047_MONOMER, Marky_1509, Marky_0482, MetaCyc_GHEE_1200_MONOMER, Marky_0785, MetaCyc_GHEE_505_MONOMER, Marky_0679, Marky_0871, MetaCyc_GHEE_706_MONOMER, Marky_1003, Marky_1004, Marky_1414, Marky_0409, Marky_1513, Marky_1223, MetaCyc_GHEE_1256_MONOMER, Marky_1224, Marky_1037, Marky_1549, MetaCyc_GHEE_899_MONOMER, Marky_0946, Marky_0923, Marky_0786, MetaCyc_GHEE_734_MONOMER, Marky_1283, MetaCyc_GHEE_1316_MONOMER, MetaCyc_GHEE_841_MONOMER, MetaCyc_GHEE_1413_MONOMER, MetaCyc_GHEE_719_MONOMER

Subsystem: Glyoxylate and dicarboxylate metabolism